Organism: Homo sapiens
Category: Metabolite Pathway / Metabolic

## Reactions
1. NADH + Dihydroxyacetone phosphate + Hydrogen Ion => NAD + Glycerol 3-phosphate; catalysed by Glycerol-3-phosphate dehydrogenase [NAD(+)], cytoplasmic (GPD1)
2. Heneicosanoyl-CoA + Glycerol 3-phosphate => Coenzyme A + LPA(21:0/0:0); catalysed by Glycerol-3-phosphate acyltransferase 1, mitochondrial (GPAM)
3. LPA(21:0/0:0) + Isotetradecanoyl-CoA => Coenzyme A + PA(21:0/i-14:0); catalysed by 1-acyl-sn-glycerol-3-phosphate acyltransferase alpha (AGPAT1)
4. Water + PA(21:0/i-14:0) => DG(21:0/i-14:0/0:0) + Phosphate; catalysed by Phosphatidate phosphatase LPIN1 (LPIN1)
5. Isodocosanoyl-CoA + DG(21:0/i-14:0/0:0) => Coenzyme A + TG(21:0/i-14:0/i-22:0); catalysed by Diacylglycerol O-acyltransferase 1 (DGAT1)

## Linked pathways
Glycolysis via Dihydroxyacetone phosphate

## Proteins
Glycerol-3-phosphate acyltransferase 1, mitochondrial (GPAM, Q9HCL2); Glycerol-3-phosphate dehydrogenase [NAD(+)], cytoplasmic (GPD1, P21695); 1-acyl-sn-glycerol-3-phosphate acyltransferase alpha (AGPAT1, Q99943); Diacylglycerol O-acyltransferase 1 (DGAT1, O75907); Phosphatidate phosphatase LPIN1 (LPIN1, Q14693)

## Metabolites
Coenzyme A; DG(21:0/i-14:0/0:0); Dihydroxyacetone phosphate; Glycerol 3-phosphate; Heneicosanoyl-CoA; Hydrogen Ion; Isodocosanoyl-CoA; Isotetradecanoyl-CoA; LPA(21:0/0:0); NAD; NADH; PA(21:0/i-14:0); Phosphate; TG(21:0/i-14:0/i-22:0); Water

## Description
A triglyceride (TG, triacylglycerol, TAG, or triacylglyceride) is an ester derived from glycerol and three fatty acids. Triglycerides are the main constituents of body fat in humans and other animals, as well as vegetable fat. They are also present in the blood to enable the bidirectional transference of adipose fat and blood glucose from the liver, and are a major component of human skin oils. (Wikipedia) De novo biosynthesis of triglycerides is also known as the phosphatidic acid pathway, and it is mainly associated with the liver and adipose tissue. All membrane-localized enzymes are coloured dark green in the image. First, dihydroxyacetone phosphate (or glycerone phosphate) from glycolysis is used by the cytosolic enzyme glycerol-3-phosphate dehydrogenase [NAD(+)] to synthesize sn-glycerol 3-phosphate. Second, the mitochondrial outer membrane enzyme glycerol-3-phosphate acyltransferase esterifies an acyl-group to the sn-1 position of sn-glycerol 3-phosphate to form 1-acyl-sn-glycerol 3-phosphate (lysophosphatidic acid or LPA). The next three steps are localized to the endoplasmic reticulum membrane. The enzyme 1-acyl-sn-glycerol-3-phosphate acyltransferase converts LPA into phosphatidic acid (1,2-diacyl-sn-glycerol 3-phosphate) by esterifying an acyl-group to the sn-2 position of the glycerol backbone. Next, magnesium-dependent phosphatidate phosphatase catalyzes the conversion of phosphatidic acid into diacylglycerol. Last, the enzyme diacylglycerol O-acyltransferase synthesizes triacylglycerol from diacylglycerol and a fatty acyl-CoA.

## References
PMID 18238778, PMID 21873652, PMID 16214399, PMID 8944226, PMID 24549054, PMID 7772607, PMID 14702039, PMID 17974005

Pathway: De Novo Triacylglycerol Biosynthesis TG(21:0/i-14:0/i-22:0) (SMP0035748, PW036650)